Cardiolipin Biosynthesis CL(18:1(9Z)/16:1(9Z)/20:4(5Z,8Z,11Z,14Z)/18:1(11Z)) (SMP0028936, PW029813)

Organism: Homo sapiens
Category: Metabolic

Description:
Cardiolipin (CL) is an important component of the inner mitochondrial membrane where it constitutes about 20% of the total lipid composition. It is essential for the optimal function of numerous enzymes that are involved in mitochondrial energy metabolism. (Wikipedia) Cardiolipin biosynthesis occurs mainly in the mitochondria, but there also exists an alternative synthesis route for CDP-diacylglycerol that takes place in the endoplasmic reticulum. This second route may supplement this pathway. All membrane-localized enzymes are coloured dark green in the image. First, dihydroxyacetone phosphate (or glycerone phosphate) from glycolysis is used by the cytosolic enzyme glycerol-3-phosphate dehydrogenase [NAD(+)] to synthesize sn-glycerol 3-phosphate. Second, the mitochondrial outer membrane enzyme glycerol-3-phosphate acyltransferase esterifies an acyl-group to the sn-1 position of sn-glycerol 3-phosphate to form 1-acyl-sn-glycerol 3-phosphate (lysophosphatidic acid or LPA). Third, the enzyme 1-acyl-sn-glycerol-3-phosphate acyltransferase converts LPA into phosphatidic acid (PA or 1,2-diacyl-sn-glycerol 3-phosphate) by esterifying an acyl-group to the sn-2 position of the glycerol backbone. PA is then transferred to the inner mitochondrial membrane to continue cardiolipin synthesis. Fourth, magnesium-dependent phosphatidate cytidylyltransferase catalyzes the conversion of PA into CDP-diacylglycerol. Fifth, CDP-diacylglycerol--glycerol-3-phosphate 3-phosphatidyltransferase synthesizes phosphatidylglycerophosphate (PGP). Sixth, phosphatidylglycerophosphatase and protein-tyrosine phosphatase dephosphorylates PGP to form phosphatidylglycerol (PG). Last, cardiolipin synthase catalyzes the synthesis of cardiolipin by transferring a phosphatidyl group from a second CDP-diacylglycerol to PG. It requires a divalent metal cation cofactor.

Proteins:
Phosphatidate cytidylyltransferase 2 (CDS2, O95674); Cardiolipin synthase (CRLS1, Q9UJA2); CDP-diacylglycerol--glycerol-3-phosphate 3-phosphatidyltransferase, mitochondrial (PGS1, Q32NB8); Glycerol-3-phosphate acyltransferase 1, mitochondrial (GPAM, Q9HCL2); Glycerol-3-phosphate dehydrogenase [NAD(+)], cytoplasmic (GPD1, P21695); Phosphatidylglycerophosphatase and protein-tyrosine phosphatase 1 (PTPMT1, Q8WUK0); 1-acyl-sn-glycerol-3-phosphate acyltransferase epsilon (AGPAT5, Q9NUQ2)

Metabolites:
CDP-DG(18:1(9Z)/16:1(9Z)); CDP-DG(20:4(5Z,8Z,11Z,14Z)/18:1(11Z)); CL(18:1(9Z)/16:1(9Z)/20:4(5Z,8Z,11Z,14Z)/18:1(11Z)); Coenzyme A; Cytidine monophosphate; Cytidine triphosphate; Dihydroxyacetone phosphate; Glycerol 3-phosphate; Hydrogen Ion; LPA(18:1(9Z)/0:0); NAD; NADH; Oleoyl-CoA; PA(18:1(9Z)/16:1(9Z)); PG(18:1(9Z)/16:1(9Z)); PGP(18:1(9Z)/16:1(9Z)); Palmitoleyl-CoA; Phosphate; Pyrophosphate; Water

Steps:
1. NADH + Dihydroxyacetone phosphate + Hydrogen Ion => NAD + Glycerol 3-phosphate; catalyst: Glycerol-3-phosphate dehydrogenase [NAD(+)], cytoplasmic (GPD1)
2. Oleoyl-CoA + Glycerol 3-phosphate => Coenzyme A + LPA(18:1(9Z)/0:0); catalyst: Glycerol-3-phosphate acyltransferase 1, mitochondrial (GPAM)
3. LPA(18:1(9Z)/0:0) + Palmitoleyl-CoA => Coenzyme A + PA(18:1(9Z)/16:1(9Z)); catalyst: 1-acyl-sn-glycerol-3-phosphate acyltransferase epsilon (AGPAT5)
4. PA(18:1(9Z)/16:1(9Z)) + Cytidine triphosphate => CDP-DG(18:1(9Z)/16:1(9Z)) + Pyrophosphate; catalyst: Phosphatidate cytidylyltransferase 2 (CDS2); EC 2.7.7.41
5. CDP-DG(18:1(9Z)/16:1(9Z)) + Glycerol 3-phosphate => Cytidine monophosphate + PGP(18:1(9Z)/16:1(9Z)); catalyst: CDP-diacylglycerol--glycerol-3-phosphate 3-phosphatidyltransferase, mitochondrial (PGS1); EC 2.7.8.5
6. PGP(18:1(9Z)/16:1(9Z)) + Water => PG(18:1(9Z)/16:1(9Z)) + Phosphate; catalyst: Phosphatidylglycerophosphatase and protein-tyrosine phosphatase 1 (PTPMT1)
7. CDP-DG(20:4(5Z,8Z,11Z,14Z)/18:1(11Z)) + PG(18:1(9Z)/16:1(9Z)) => Cytidine monophosphate + CL(18:1(9Z)/16:1(9Z)/20:4(5Z,8Z,11Z,14Z)/18:1(11Z)); catalyst: Cardiolipin synthase (CRLS1)

Linked pathways:
Glycolysis via Dihydroxyacetone phosphate

References:
PMID 16678169, PMID 21173190, PMID 22409430, PMID 18238778, PMID 16460752, PMID 24549054, PMID 7772607, PMID 14702039, PMID 17974005